24_shewanella_putrefaciens_gca_900457125 (hariszaf/metabolic_toy_model): Lysine biosynthesis
Organism: an organism or community that the file does not name
11 reactions and 8 genes.
The model file names no subsystems; reactions are grouped by the subsystem or pathway that their identifiers have in BiGG, VMH, KEGG or MetaCyc, so a group may be only a fragment of its pathway.

reaction | equation | compartment | EC | gene rule | PMID
rxn01973_c0: N-Succinyl-LL-2,6-diaminoheptanedioate amidohydrolase | H2O + N-Succinyl-L-2,6-diaminopimelate ⇌ Succinate + LL-2,6-Diaminopimelate | cytosol | 3.5.1.18 | ENSB:TU7ayBhKyVf5fXS | -
rxn01974_c0: LL-2,6-Diaminoheptanedioate 2-epimerase | LL-2,6-Diaminopimelate ⇌ meso-2,6-Diaminopimelate | cytosol | 5.1.1.7 | ENSB:mIysdlGvwMHCH4b | -
rxn02011_c0: UDP-N-acetylmuramoyl-L-alanyl-D-glutamate:(L)-meso-2,6-diaminoheptanedioate gamma-ligase (ADP-forming) | ATP + meso-2,6-Diaminopimelate + UDP-N-acetylmuramoyl-L-alanyl-D-glutamate → ADP + Phosphate + H+ + UDP-N-acetylmuramoyl-L-alanyl-D-gamma-glutamyl-meso-2-6-diaminopimelate | cytosol | 6.3.2.13 | ENSB:2NPrWIp7ncmU9UB | -
rxn03164_c0: UDP-N-acetylmuramoyl-L-alanyl-D-glutamyl-meso-2,6-diaminoheptanedioate:D-alanyl-D-alanine ligase(ADP-forming) | ATP + Ala-Ala + UDP-N-acetylmuramoyl-L-alanyl-D-gamma-glutamyl-meso-2-6-diaminopimelate → ADP + Phosphate + H+ + UDP-N-acetylmuramoyl-L-alanyl-D-glutamyl-6-carboxy-L-lysyl-D-alanyl- D-alanine | cytosol | 6.3.2.10, 6.3.2.15 | ENSB:A7-cxMXAF9XV8EE | -
rxn00313_c0: meso-2,6-diaminoheptanedioate carboxy-lyase (L-lysine-forming) | H+ + meso-2,6-Diaminopimelate → CO2 + L-Lysine | cytosol | 4.1.1.20 | ENSB:876RWBWrgDsUud1 | -
rxn40037_c0: L-aspartate-4-semialdehyde hydro-lyase [adding pyruvate and cyclizing; (2S,4S)-4-hydroxy-2,3,4,5-tetrahydrodipicolinate-forming] | Pyruvate + L-Aspartate4-semialdehyde ⇌ H2O + H+ + (2S,4S)-4-Hydroxy-2,3,4,5-tetrahydrodipicolinate | cytosol | 4.3.3.7 | ENSB:Xm-EAEAws_dhrXE | -
rxn39452_c0: 2,3,4,5-tetrahydrodipicolinate:NADP+ 4-oxidoreductase | H2O + NADP + tetrahydrodipicolinate ⇌ NADPH + H+ + (2S,4S)-4-Hydroxy-2,3,4,5-tetrahydrodipicolinate | cytosol | - | ENSB:SlSAfDdjr3Cau5c | -
rxn39451_c0: 2,3,4,5-tetrahydrodipicolinate:NAD+ 4-oxidoreductase | H2O + NAD + tetrahydrodipicolinate ⇌ NADH + H+ + (2S,4S)-4-Hydroxy-2,3,4,5-tetrahydrodipicolinate | cytosol | 1.17.1.8 | ENSB:SlSAfDdjr3Cau5c | -
rxn03012_c0: rxn03012 | L-2-Amino-6-oxopimelate → H2O + H+ + tetrahydrodipicolinate | cytosol | 3.5.99.- | - | -
rxn03031_c0: Succinyl-CoA:2,3,4,5-tetrahydropyridine-2,6-dicarboxylate N-succinyltransferase | H2O + Succinyl-CoA + tetrahydrodipicolinate → CoA + N-Succinyl-L-2-amino-6-oxopimelate | cytosol | 2.3.1.117 | ENSB:kizTchlm1hbaY7C | -
rxn02929_c0: 2,3,4,5-Tetrahydrodipicolinate:NADP+ oxidoreductase | NADP + tetrahydrodipicolinate ⇌ NADPH + H+ + Dihydrodipicolinate | cytosol | 1.3.1.26 | ENSB:SlSAfDdjr3Cau5c | -

Genes: ENSB:mIysdlGvwMHCH4b, ENSB:2NPrWIp7ncmU9UB, ENSB:876RWBWrgDsUud1, ENSB:A7-cxMXAF9XV8EE, ENSB:kizTchlm1hbaY7C, ENSB:SlSAfDdjr3Cau5c, ENSB:TU7ayBhKyVf5fXS, ENSB:Xm-EAEAws_dhrXE